A KEGG organism pathway
Organism: Brucella abortus BER (Prokaryotes > Bacteria > Alphaproteobacteria > Brucella)
Genes are placed on KEGG's reference pathway by orthology. The organism may not use every step.

## Reactions
1-Acyl-sn-glycerol 3-phosphate => Phosphatidate. Phosphatidate + CoA <=> 1-Acyl-sn-glycerol 3-phosphate + Acyl-CoA (R02241, EC 2.3.1.51). Catalysed by 1-acyl-sn-glycerol-3-phosphate acyltransferase: DK51_1627.
Acyl phosphate + sn-Glycerol 3-phosphate => 1-Acyl-sn-glycerol 3-phosphate. Acyl phosphate + sn-Glycerol 3-phosphate <=> 1-Acyl-sn-glycerol 3-phosphate + Orthophosphate (R12241, EC 2.3.1.275). Catalysed by acyl phosphate:glycerol-3-phosphate acyltransferase: plsY (DK51_2094).
1,2-Diacyl-sn-glycerol => Phosphatidate. ATP + 1,2-Diacyl-sn-glycerol <=> ADP + Phosphatidate (R02240, EC 2.7.1.107). Catalysed by diacylglycerol kinase (ATP): DK51_456.
Glycerone => Glycerone phosphate. Phosphoenolpyruvate + Glycerone <=> Pyruvate + Glycerone phosphate (R01012, EC 2.7.1.121). Catalysed by phosphoenolpyruvate---glycerone phosphotransferase subunit DhaK: DK51_1963, DK51_1965; phosphoenolpyruvate---glycerone phosphotransferase subunit DhaL: dhaL (DK51_1964), dhaL (DK51_1966).
D-Glyceraldehyde <=> D-Glycerate. D-Glyceraldehyde + NAD+ + H2O <=> D-Glycerate + NADH + H+ (R01752, EC 1.2.1.3). Catalysed by aldehyde dehydrogenase (NAD+): DK51_2804, aldA (DK51_3129).
D-Glycerate => 2-Phospho-D-glycerate. D-Glycerate + ATP <=> 2-Phospho-D-glycerate + ADP (R08572, EC 2.7.1.165). Catalysed by glycerate 2-kinase: DK51_1073.
Acyl-[acyl-carrier protein] => Acyl phosphate. Acyl-[acyl-carrier protein] + Orthophosphate <=> Acyl phosphate + Acyl-carrier protein (R12240, EC 2.3.1.274). Catalysed by phosphate acyltransferase: plsX (DK51_681).

The pathway described above: Glycerolipid metabolism - Brucella abortus BER
KEGG pathway babs00561
Class: Metabolism > Lipid metabolism
